Naphthalene degradation in Clostridium difficile BI1
Subsystem of Path2Models BMID000000142160, a genome-scale metabolic model of Clostridium difficile BI1. It holds 2 reactions and 3 genes.
The model assigns no subsystems; reactions are grouped by the KEGG pathway of their KEGG reaction, so a group may be only a fragment of its pathway. Arrows are two-way because the pipeline did not curate directions.

reaction | equation | compartment | EC | gene rule | PMID
1-hydroxymethylnaphthalene:NAD+ oxidoreductase | H(+) + NADH(2-) + 1-naphthaldehyde <-> (1-naphthyl)methanol + NAD(+) | intracellular | 1.1.1.1 | CDBI1_01805 or CDBI1_11315 or CDBI1_14240 | -
(2-naphthyl)methanol:NAD+ oxidoreductase | H(+) + NADH(2-) + 2-naphthaldehyde <-> (2-naphthyl)methanol + NAD(+) | intracellular | 1.1.1.1, 1.1.1.90 | CDBI1_01805 or CDBI1_11315 or CDBI1_14240 | -

Genes: CDBI1_01805, CDBI1_11315, CDBI1_14240